A KEGG organism pathway
Organism: Wolbachia endosymbiont of Zaprionus tsacasi (Prokaryotes > Bacteria > Alphaproteobacteria > Wolbachia)
Projected from a reference pathway through KEGG orthologs, so not all of it need apply to this organism.
Only part of this genome's gene assignments is listed here.

Reaction sequence 1
1) 2-Oxoglutarate + Enzyme N6-(lipoyl)lysine => [Dihydrolipoyllysine-residue succinyltransferase] S-succinyldihydrolipoyllysine. 2-Oxoglutarate + Thiamin diphosphate <=> 3-Carboxy-1-hydroxypropyl-ThPP + CO2 (R00621, EC 1.2.4.2). Catalysed by 2-oxoglutarate dehydrogenase E1 component: R0F63_03300. Then: 3-Carboxy-1-hydroxypropyl-ThPP + Enzyme N6-(lipoyl)lysine <=> [Dihydrolipoyllysine-residue succinyltransferase] S-succinyldihydrolipoyllysine + Thiamin diphosphate (R03316, EC 1.2.4.2). Catalysed by 2-oxoglutarate dehydrogenase E1 component: R0F63_03300. Alternatively: 2-Oxoglutarate + Enzyme N6-(lipoyl)lysine <=> [Dihydrolipoyllysine-residue succinyltransferase] S-succinyldihydrolipoyllysine + CO2 (R01700, EC 1.2.4.2). Catalysed by 2-oxoglutarate dehydrogenase E1 component: R0F63_03300.
2) [Dihydrolipoyllysine-residue succinyltransferase] S-succinyldihydrolipoyllysine => Succinyl-CoA + Enzyme N6-(dihydrolipoyl)lysine. Succinyl-CoA + Enzyme N6-(dihydrolipoyl)lysine <=> CoA + [Dihydrolipoyllysine-residue succinyltransferase] S-succinyldihydrolipoyllysine (R02570, EC 2.3.1.61). Catalysed by 2-oxoglutarate dehydrogenase E2 component (dihydrolipoamide succinyltransferase): odhB (R0F63_05200).
3) Enzyme N6-(dihydrolipoyl)lysine => Enzyme N6-(lipoyl)lysine. Enzyme N6-(dihydrolipoyl)lysine + NAD+ <=> Enzyme N6-(lipoyl)lysine + NADH + H+ (R07618, EC 1.8.1.4). Catalysed by dihydrolipoyl dehydrogenase: lpdA (R0F63_00515), lpdA (R0F63_04965).
4) Succinyl-CoA <=> Succinate. ATP + Succinate + CoA <=> ADP + Orthophosphate + Succinyl-CoA (R00405, EC 6.2.1.5). Catalysed by succinyl-CoA synthetase alpha subunit: sucD (R0F63_02815); succinyl-CoA synthetase beta subunit: sucC (R0F63_02820).
5) Succinate <=> Fumarate. Quinone + Succinate <=> Hydroquinone + Fumarate (R02164, EC 1.3.5.1). Catalysed by succinate dehydrogenase flavoprotein subunit: sdhA (R0F63_05395); succinate dehydrogenase cytochrome b subunit: sdhC (R0F63_02885); succinate dehydrogenase membrane anchor subunit: sdhD (R0F63_02890).
6) Fumarate <=> (S)-Malate. (S)-Malate <=> Fumarate + H2O (R01082, EC 4.2.1.2). Catalysed by fumarate hydratase, class II: fumC (R0F63_05645).
7) (S)-Malate <=> Oxaloacetate. (S)-Malate + NAD+ <=> Oxaloacetate + NADH + H+ (R00342, EC 1.1.1.37). Catalysed by malate dehydrogenase: mdh (R0F63_02375).

Reaction sequence 2
1) Oxaloacetate + Acetyl-CoA <=> Citrate. Citrate + CoA <=> Acetyl-CoA + H2O + Oxaloacetate (R00351, EC 2.3.3.1). Catalysed by citrate synthase: R0F63_02515.
2) Citrate => Isocitrate. Citrate <=> cis-Aconitate + H2O (R01325, EC 4.2.1.3). Catalysed by aconitate hydratase A / 2-methylisocitrate dehydratase: acnA (R0F63_03845). Then: Isocitrate <=> cis-Aconitate + H2O (R01900, EC 4.2.1.3). Catalysed by aconitate hydratase A / 2-methylisocitrate dehydratase: acnA. Alternatively: Citrate <=> Isocitrate (R01324, EC 4.2.1.3). Catalysed by aconitate hydratase A / 2-methylisocitrate dehydratase: acnA.
3) Isocitrate => 2-Oxoglutarate. Isocitrate + NADP+ <=> Oxalosuccinate + NADPH + H+ (R01899, EC 1.1.1.42). Catalysed by isocitrate dehydrogenase: icd (R0F63_00740). Then: Oxalosuccinate <=> 2-Oxoglutarate + CO2 (R00268, EC 1.1.1.42). Catalysed by isocitrate dehydrogenase: icd. Alternatively: Isocitrate + NADP+ <=> 2-Oxoglutarate + CO2 + NADPH + H+ (R00267, EC 1.1.1.42). Catalysed by isocitrate dehydrogenase: icd.

Reaction sequence 3
1) (S)-Malate <=> Pyruvate + CO2. (S)-Malate + NADP+ <=> Pyruvate + CO2 + NADPH + H+ (R00216, EC 1.1.1.40). Catalysed by malate dehydrogenase (oxaloacetate-decarboxylating)(NADP+): R0F63_05625.
2) Pyruvate => Phosphoenolpyruvate. ATP + Pyruvate + Orthophosphate <=> AMP + Phosphoenolpyruvate + Diphosphate (R00206, EC 2.7.9.1). Catalysed by pyruvate, orthophosphate dikinase: ppdK (R0F63_05965).

Reaction sequence 4 (genes listed for only part of it)
1) D-Fructose 6-phosphate + D-Glyceraldehyde 3-phosphate <=> D-Erythrose 4-phosphate + D-Xylulose 5-phosphate (R01067, EC 2.2.1.1). Catalysed by transketolase: tkt (R0F63_06030).
2) D-Erythrose 4-phosphate + D-Fructose 6-phosphate <=> Sedoheptulose 7-phosphate + D-Glyceraldehyde 3-phosphate. Sedoheptulose 7-phosphate + D-Glyceraldehyde 3-phosphate <=> D-Erythrose 4-phosphate + D-Fructose 6-phosphate (R08575, EC 2.2.1.2). Catalysed by transaldolase: fsa (R0F63_05175).
3) Sedoheptulose 7-phosphate + D-Glyceraldehyde 3-phosphate <=> D-Ribose 5-phosphate + D-Xylulose 5-phosphate (R01641, EC 2.2.1.1). Catalysed by transketolase: tkt.
4) D-Xylulose 5-phosphate <=> D-Ribulose 5-phosphate. D-Ribulose 5-phosphate <=> D-Xylulose 5-phosphate (R01529, EC 5.1.3.1). Catalysed by ribulose-phosphate 3-epimerase: rpe (R0F63_00315).
5) D-Ribulose 5-phosphate <=> D-Ribose 5-phosphate. Reaction R01056.

Further reactions
3-Phospho-D-glyceroyl phosphate <=> D-Glyceraldehyde 3-phosphate. D-Glyceraldehyde 3-phosphate + Orthophosphate + NAD+ <=> 3-Phospho-D-glyceroyl phosphate + NADH + H+ (R01061, EC 1.2.1.12). Catalysed by glyceraldehyde 3-phosphate dehydrogenase (phosphorylating): R0F63_05450.
D-Fructose 1,6-bisphosphate => D-Fructose 6-phosphate. D-Fructose 1,6-bisphosphate + H2O <=> D-Fructose 6-phosphate + Orthophosphate (R00762, EC 3.1.3.11). Catalysed by fructose-1,6-bisphosphatase II: glpX (R0F63_05950).
3-Phospho-D-glycerate <=> 2-Phospho-D-glycerate. 2-Phospho-D-glycerate <=> 3-Phospho-D-glycerate (R01518, EC 5.4.2.12). Catalysed by 2,3-bisphosphoglycerate-independent phosphoglycerate mutase: gpmI (R0F63_01100).
2-Phospho-D-glycerate <=> Phosphoenolpyruvate. 2-Phospho-D-glycerate <=> Phosphoenolpyruvate + H2O (R00658, EC 4.2.1.11). Catalysed by enolase 1/2/3: eno (R0F63_05660).
Glycine => L-Serine. 5,10-Methylenetetrahydrofolate + Glycine + H2O <=> Tetrahydrofolate + L-Serine (R00945, EC 2.1.2.1). Catalysed by glycine hydroxymethyltransferase: glyA (R0F63_01965).
Glycine => Ammonia. Glycine + Tetrahydrofolate + NAD+ <=> 5,10-Methylenetetrahydrofolate + Ammonia + CO2 + NADH + H+ (R01221, EC 1.4.1.27). Catalysed by dihydrolipoyl dehydrogenase: lpdA.
Dihydrolipoylprotein => Lipoylprotein. Dihydrolipoylprotein + NAD+ <=> Lipoylprotein + NADH + H+ (R03815, EC 1.8.1.4). Catalysed by dihydrolipoyl dehydrogenase: lpdA.
(Z)-But-2-ene-1,2,3-tricarboxylate <=> (2S,3R)-3-Hydroxybutane-1,2,3-tricarboxylate. (2S,3R)-3-Hydroxybutane-1,2,3-tricarboxylate <=> (Z)-But-2-ene-1,2,3-tricarboxylate + H2O (R04425, EC 4.2.1.99). Catalysed by aconitate hydratase A / 2-methylisocitrate dehydratase: acnA.
Pyruvate => Acetyl-CoA. Pyruvate + CoA + NAD+ <=> Acetyl-CoA + CO2 + NADH + H+ (R00209, EC 1.2.1.104). Catalysed by pyruvate dehydrogenase E1 component subunit alpha: pdhA (R0F63_05305); pyruvate dehydrogenase E1 component subunit beta: R0F63_05565; dihydrolipoyl dehydrogenase: lpdA; pyruvate dehydrogenase E2 component (dihydrolipoyllysine-residue acetyltransferase): R0F63_02650.
2-Oxoglutarate => Succinyl-CoA. 2-Oxoglutarate + CoA + NAD+ <=> Succinyl-CoA + CO2 + NADH + H+ (R08549, EC 1.2.1.105). Catalysed by 2-oxoglutarate dehydrogenase E1 component: R0F63_03300; dihydrolipoyl dehydrogenase: lpdA; 2-oxoglutarate dehydrogenase E2 component (dihydrolipoamide succinyltransferase): odhB.

The pathway described above: Carbon metabolism - Wolbachia endosymbiont of Zaprionus tsacasi
KEGG pathway wezt01200
Class: Pathway map

Modules complete in this genome
Citrate cycle, first carbon oxidation, oxaloacetate => 2-oxoglutarate (M00010)
Citrate cycle, second carbon oxidation, 2-oxoglutarate => oxaloacetate (M00011)
Pyruvate oxidation, pyruvate => acetyl-CoA (M00307)
CAM (Crassulacean acid metabolism), light (M00169)
